# Starch and sucrose metabolism - Bacillus sp. SB49
KEGG pathway basb00500
Organism: Bacillus sp. SB49 (Prokaryotes > Bacteria > Bacilli > Bacillus)
Genes are placed on KEGG's reference pathway by orthology. The organism may not use every step.
Class: Metabolism > Carbohydrate metabolism

Glycogen biosynthesis, glucose-1P => glycogen/starch (module M00854, complete in this genome):
Step 1: D-Glucose 1-phosphate => UDP-glucose. UTP + D-Glucose 1-phosphate <=> Diphosphate + UDP-glucose (R00289, EC 2.7.7.9). Catalysed by UTP--glucose-1-phosphate uridylyltransferase: galU (M662_14635), galU (M662_16590), galU (M662_18205).
Step 2: UDP-glucose => Amylose. Reaction R00292. No gene is listed for this step.
Step 3: From the substrate of step 1: D-Glucose 1-phosphate => ADP-glucose. ATP + D-Glucose 1-phosphate <=> Diphosphate + ADP-glucose (R00948, EC 2.7.7.27). Catalysed by glucose-1-phosphate adenylyltransferase: glgD (M662_18610), M662_18615.
Step 4: ADP-glucose => Amylose. ADP-glucose + Amylose <=> ADP + Amylose (R02421, EC 2.4.1.21). Catalysed by starch synthase: glgA (M662_18605).
Step 5: Amylose <=> Starch (R02110, EC 2.4.1.18). Catalysed by 1,4-alpha-glucan branching enzyme: glgB (M662_18620).

Glycogen degradation, glycogen => glucose-6P (module M00855, partly present):
Step 1: Starch => D-Glucose 1-phosphate. Starch + Orthophosphate <=> Amylose + D-Glucose 1-phosphate (R02111, EC 2.4.1.1). Catalysed by glycogen phosphorylase: M662_18600.
Step 2: D-Glucose 1-phosphate <=> D-Glucose 6-phosphate (R08639, EC 5.4.2.2). Catalysed by phosphoglucomutase: M662_16795.

Further reactions:
- D-Glucose => D-Glucose 6-phosphate. ATP + D-Glucose <=> ADP + D-Glucose 6-phosphate (R00299, EC 2.7.1.2). Catalysed by glucokinase: M662_11865, M662_16965.
- D-Glucose 6-phosphate <=> D-Fructose 6-phosphate (R00771, EC 5.3.1.9). Catalysed by glucose-6-phosphate isomerase: M662_13740.
- alpha,alpha'-Trehalose 6-phosphate => D-Glucose + D-Glucose 6-phosphate. H2O + alpha,alpha'-Trehalose 6-phosphate <=> D-Glucose + D-Glucose 6-phosphate (R00837, EC 3.2.1.93). Catalysed by trehalose-6-phosphate hydrolase: treC (M662_18080).
- alpha,alpha-Trehalose => alpha,alpha'-Trehalose 6-phosphate. alpha,alpha-Trehalose + Protein N(pi)-phospho-L-histidine <=> alpha,alpha'-Trehalose 6-phosphate + Protein histidine (R02780, EC 2.7.1.201). Catalysed by sugar PTS system EIIA component: M662_17850; trehalose PTS system EIIBC or EIIBCA component: treP (M662_18085).
- Cellobiose => D-Glucose. Cellobiose + H2O <=> 2 D-Glucose (R00306, EC 3.2.1.21). Catalysed by beta-glucosidase: bglX (M662_02640), M662_16220; beta-glucosidase: M662_11140.
- 6-Phospho-beta-D-glucosyl-(1,4)-D-glucose => D-Glucose 6-phosphate + D-Glucose. 6-Phospho-beta-D-glucosyl-(1,4)-D-glucose + H2O <=> D-Glucose + D-Glucose 6-phosphate (R00839, EC 3.2.1.86). Catalysed by 6-phospho-beta-glucosidase: ascB (M662_07720).
- Cellodextrin => Cellobiose + D-Glucose. Cellodextrin + (n-2) H2O <=> (n-2) D-Glucose + Cellobiose (R02887, EC 3.2.1.21). Catalysed by beta-glucosidase: bglX, M662_16220; beta-glucosidase: M662_11140.
- Starch <=> Dextrin + Maltose (R02112, EC 3.2.1.133). Catalysed by cyclomaltodextrinase / maltogenic alpha-amylase / neopullulanase: M662_14795.
- Maltose => D-Glucose. Maltose + H2O <=> 2 D-Glucose (R00028, EC 3.2.1.20). Catalysed by alpha-glucosidase: M662_15510, M662_17670.
- Maltose => Maltose 6'-phosphate. Protein N(pi)-phospho-L-histidine + Maltose <=> Protein histidine + Maltose 6'-phosphate (R04111, EC 2.7.1.208). Catalysed by sugar PTS system EIIA component: M662_17850.
- Cyclomaltodextrin => Maltodextrin. Cyclomaltodextrin + H2O <=> Maltodextrin (R03122, EC 3.2.1.54). Catalysed by cyclomaltodextrinase / maltogenic alpha-amylase / neopullulanase: M662_14795.
- Maltodextrin => Maltose. Maltodextrin + H2O <=> Maltose (R11262, EC 3.2.1.133). Catalysed by cyclomaltodextrinase / maltogenic alpha-amylase / neopullulanase: M662_14795.
- Sucrose => D-Glucose + D-Fructose. Sucrose + H2O <=> D-Fructose + D-Glucose (R00801, EC 3.2.1.20, 3.2.1.26). Catalysed by alpha-glucosidase: M662_15510, M662_17670; beta-fructofuranosidase: M662_17840.
- D-Fructose => D-Fructose 6-phosphate. ATP + D-Fructose <=> ADP + D-Fructose 6-phosphate (R00760, EC 2.7.1.4). Catalysed by fructokinase: M662_17845.
- Sucrose => Sucrose 6-phosphate. Sucrose + Protein N(pi)-phospho-L-histidine <=> Sucrose 6-phosphate + Protein histidine (R00811, EC 2.7.1.211). Catalysed by sucrose PTS system EIIBCA or EIIBC component: M662_16805.
- Sucrose 6-phosphate => D-Fructose + D-Glucose 6-phosphate. Sucrose 6-phosphate + H2O <=> D-Fructose + D-Glucose 6-phosphate (R03921, EC 3.2.1.26). Catalysed by beta-fructofuranosidase: M662_17840.
- Sucrose => Levan + D-Glucose. D-Glucose + Levan <=> Sucrose + Levan (R05140, EC 2.4.1.10). Catalysed by levansucrase: M662_03450.
- beta-D-Glucoside => D-Glucose. beta-D-Glucoside + H2O <=> D-Glucose + ROH (R03527, EC 3.2.1.21). Catalysed by beta-glucosidase: bglX, M662_16220; beta-glucosidase: M662_11140.

Modules complete in this genome:
- Glycogen biosynthesis, glucose-1P => glycogen/starch (M00854)
